Purine metabolism in [Coprobacillus] sp. CAG:826 (metagenomic species pangenome msp_1071)
Subsystem of Gut microbiome atlas model msp_1071, a genome-scale metabolic model of [Coprobacillus] sp. CAG:826 (metagenomic species pangenome msp_1071). It holds 60 reactions.
The model file names no subsystems; reactions are grouped by the subsystem or pathway that their identifiers have in BiGG, VMH, KEGG or MetaCyc, so a group may be only a fragment of its pathway.

reaction | equation | compartment | EC | gene rule | PMID
ATP phosphohydrolase (protein-secreting) | H2O + ATP => ADP + Phosphate + H+ | cytosol | 3.6.1.3, 3.6.1.5, 3.6.1.8, 3.6.1.15, 3.6.3.1, 3.6.3.2, 3.6.3.3, 3.6.3.4, 3.6.3.5, 3.6.3.6, 3.6.3.7, 3.6.3.8, 3.6.3.9, 3.6.3.10, 3.6.3.11, 3.6.3.12, 3.6.3.14, 3.6.3.15, 3.6.3.16, 3.6.3.17, 3.6.3.18, 3.6.3.19, 3.6.3.20, 3.6.3.21, 3.6.3.22, 3.6.3.23, 3.6.3.24, 3.6.3.25, 3.6.3.26, 3.6.3.27, 3.6.3.28, 3.6.3.29, 3.6.3.30, 3.6.3.31, 3.6.3.32, 3.6.3.33, 3.6.3.34, 3.6.3.35, 3.6.3.36, 3.6.3.37, 3.6.3.38, 3.6.3.39, 3.6.3.40, 3.6.3.41, 3.6.3.42, 3.6.3.43, 3.6.3.44, 3.6.3.46, 3.6.3.47, 3.6.3.48, 3.6.3.49, 3.6.3.50, 3.6.3.51, 3.6.3.52, 3.6.3.53, 3.6.4.1, 3.6.4.2, 3.6.4.3, 3.6.4.4, 3.6.4.5, 3.6.4.6, 3.6.4.7, 3.6.4.8, 3.6.4.9, 3.6.4.10, 3.6.4.11, 3.6.1.- | - | -
ATP pyrophosphate-lyase (cyclizing) | ATP => PPi + cAMP | cytosol | 4.6.1.1 | - | -
ATP:AMP phosphotransferase | ATP + AMP <=> 2 ADP | cytosol | 2.7.4.3 | - | -
Urea amidohydrolase | H2O + 2 H+ + Urea => CO2 + 2 NH3 | cytosol | 3.5.1.5 | - | -
Adenosine 5'-monophosphate phosphohydrolase | H2O + AMP => Phosphate + H+ + Adenosine | cytosol | 3.1.3.5, 3.1.3.5 | - | -
Adenosine ribohydrolase | H2O + Adenosine <=> D-Ribose + Adenine | cytosol | 3.2.2.1, 3.2.2.7, 3.2.2.8 | - | -
Guanosine ribohydrolase | H2O + Guanosine <=> D-Ribose + Guanine | cytosol | 3.2.2.1, 3.2.2.8 | - | -
Inosine ribohydrolase | H2O + Inosine <=> D-Ribose + HYXN | cytosol | 3.2.2.1, 3.2.2.2, 3.2.2.8 | - | -
Xanthosine ribohydrolase | H2O + Xanthosine <=> D-Ribose + XAN | cytosol | 3.2.2.1, 3.2.2.8 | - | -
XMP:pyrophosphate phosphoribosyltransferase | PRPP + XAN => PPi + XMP | cytosol | 2.4.2.22, 2.4.2.8 | - | -
IMP:NAD+ oxidoreductase | H2O + NAD + IMP <=> NADH + H+ + XMP | cytosol | 1.1.1.205 | - | -
Xanthosine-5'-phosphate:ammonia ligase (AMP-forming) | ATP + NH3 + XMP <=> PPi + AMP + H+ + GMP | cytosol | 6.3.4.1, 6.3.5.2 | - | -
ATP:(d)GMP phosphotransferase | ATP + GMP <=> ADP + GDP | cytosol | 2.7.4.8 | - | -
Guanosine 5'-monophosphate phosphohydrolase | H2O + GMP => Phosphate + H+ + Guanosine | cytosol | 3.1.3.5, 3.1.3.5 | - | -
guanosine:orthophosphate ribosyltransferase | Phosphate + H+ + Guanosine <=> Guanine + Ribose 1-phosphate | cytosol | 2.4.2.1, 2.4.2.15 | - | -
GMP:pyrophosphate phosphoribosyltransferase | PRPP + Guanine => PPi + GMP | cytosol | 2.4.2.7, 2.4.2.8, 2.4.2.22 | - | -
Deoxyguanosine:orthophosphate ribosyltransferase | Phosphate + H+ + Deoxyguanosine <=> Guanine + deoxyribose-1-phosphate | cytosol | 2.4.2.1, 2.4.2.4 | - | -
Deoxyadenosine:orthophosphate ribosyltransferase | Phosphate + H+ + Deoxyadenosine <=> Adenine + deoxyribose-1-phosphate | cytosol | 2.4.2.1, 2.4.2.4 | - | -
Adenosine:orthophosphate ribosyltransferase | Phosphate + H+ + Adenosine <=> Adenine + Ribose 1-phosphate | cytosol | 2.4.2.1 | - | -
inosine:orthophosphate ribosyltransferase | Phosphate + H+ + Inosine <=> HYXN + Ribose 1-phosphate | cytosol | 2.4.2.1, 2.4.2.15 | - | -
IMP:pyrophosphate phosphoribosyltransferase | PRPP + HYXN => PPi + IMP | cytosol | 2.4.2.8 | - | -
Inosine 5'-monophosphate phosphohydrolase | H2O + IMP => Phosphate + H+ + Inosine | cytosol | 3.1.3.5, 3.1.3.5 | - | -
IMP:L-aspartate ligase (GDP-forming) | GTP + L-Aspartate + IMP <=> Phosphate + GDP + 2 H+ + Adenylosuccinate | cytosol | 6.3.4.4 | - | -
N6-(1,2-Dicarboxyethyl)AMP AMP-lyase | Adenylosuccinate <=> AMP + Fumarate | cytosol | 4.3.2.2 | - | -
1-(5'-Phosphoribosyl)-5-amino-4-(N-succinocarboxamide)-imidazole | SAICAR <=> Fumarate + AICAR | cytosol | 4.3.2.2 | - | -
Deoxyinosine:orthophosphate ribosyltransferase | Phosphate + H+ + Deoxyinosine <=> HYXN + deoxyribose-1-phosphate | cytosol | 2.4.2.1, 2.4.2.4 | - | -
Xanthosine:orthophosphate ribosyltransferase | Phosphate + H+ + Xanthosine <=> XAN + Ribose 1-phosphate | cytosol | 2.4.2.1 | - | -
Xanthosine-5'-phosphate:L-glutamine amido-ligase (AMP-forming) | H2O + ATP + L-Glutamine + XMP => PPi + AMP + L-Glutamate + H+ + GMP | cytosol | 6.3.5.2 | - | -
Xanthosine 5'-phosphate phosphohydrolase | H2O + XMP => Phosphate + H+ + Xanthosine | cytosol | 3.1.3.5, 3.1.3.5 | - | -
Adenosine aminohydrolase | H2O + H+ + Adenosine => NH3 + Inosine | cytosol | 3.5.4.4 | - | -
ATP:nucleoside-diphosphate phosphatransferase | ATP + GDP <=> ADP + GTP | cytosol | 2.7.4.6 | - | -
ATP:nucleoside-diphosphate phosphatransferase | ATP + NDP <=> ADP + NTP | cytosol | 2.7.4.6 | - | -
Guanosine 5'-triphosphate pyrophosphohydrolase | H2O + GTP => PPi + GMP | cytosol | 3.6.1.8, 3.6.1.19 | - | -
ATP:GTP 3'-pyrophosphotransferase | ATP + GTP => AMP + Guanosine 5'-triphosphate,3'-diphosphate | cytosol | 2.7.6.5 | - | -
Guanosine 3'-diphosphate 5'-triphosphate 5'-phosphohydrolase | H2O + Guanosine 5'-triphosphate,3'-diphosphate => Phosphate + H+ + Guanosine 3',5'-bis(diphosphate) | cytosol | 3.6.1.11, 3.6.1.40 | - | -
GTP:pyruvate O2-phosphotransferase | GDP + Phosphoenolpyruvate => Pyruvate + GTP | cytosol | 2.7.1.40 | - | -
GTP pyrophosphate-lyase (cyclizing) | GTP => PPi + cGMP | cytosol | 4.6.1.1, 4.6.1.2 | - | -
ATP:nucleoside-diphosphate phosphatransferase | ATP + IDP <=> ADP + ITP | cytosol | 2.7.4.6 | - | -
Inosine 5'-triphosphate pyrophosphohydrolase | H2O + ITP => PPi + IMP | cytosol | 3.6.1.8, 3.6.1.19 | - | -
ADPribose ribophosphohydrolase | H2O + ADPribose => AMP + ribose-5-phosphate | cytosol | 3.6.1.13 | - | -
5-Phosphoribosylamine:pyrophosphate phosphoribosyltransferase | H2O + L-Glutamine + PRPP => PPi + L-Glutamate + 5-Phosphoribosylamine | cytosol | 2.4.2.14 | - | -
5-Phospho-D-ribosylamine:glycine ligase (ADP-forming) | ATP + Glycine + 5-Phosphoribosylamine => ADP + Phosphate + H+ + GAR | cytosol | 6.3.4.13 | - | -
10-Formyltetrahydrofolate:5'-phosphoribosylglycinamide | 10-Formyltetrahydrofolate + GAR => H+ + Tetrahydrofolate + N-Formyl-GAR | cytosol | 2.1.2.2 | - | -
5'-Phosphoribosylformylglycinamide:L-glutamine amido-ligase | H2O + ATP + L-Glutamine + N-Formyl-GAR => ADP + Phosphate + L-Glutamate + H+ + 5'-Phosphoribosylformylglycinamidine | cytosol | 6.3.5.3 | - | -
2-(Formamido)-N1-(5-phosphoribosyl)acetamidine cyclo-ligase | ATP + 5'-Phosphoribosylformylglycinamidine <=> ADP + Phosphate + H+ + AIR | cytosol | 6.3.3.1 | - | -
Deoxyadenosine aminohydrolase | H2O + H+ + Deoxyadenosine => NH3 + Deoxyinosine | cytosol | 3.5.4.4 | - | -
XTP pyrophosphohydrolase | H2O + XTP => PPi + XMP | cytosol | 3.6.1.19 | - | -
ATP:nucleoside-diphosphate phosphatransferase | ATP + dIDP <=> ADP + dITP | cytosol | 2.7.4.6 | - | -
2'-Deoxyinosine-5'-triphosphate pyrophosphohydrolase | H2O + dITP => PPi + dIMP | cytosol | 3.6.1.19 | - | -
2',3'-Cyclic AMP 3'-nucleotidohydrolase | H2O + 2',3'-Cyclic AMP => 3'-AMP | cytosol | 3.1.4.16 | - | -
3'-Adenosine monophosphate phosphohydrolase | H2O + 3'-AMP => Phosphate + H+ + Adenosine | cytosol | 3.1.3.6 | - | -
2',3'-Cyclic GMP 3'-nucleotidohydrolase | H2O + 2',3'-Cyclic GMP => Gp | cytosol | 3.1.4.16 | - | -
Guanosine 3'-phosphate phosphohydrolase | H2O + Gp => Phosphate + H+ + Guanosine | cytosol | 3.1.3.6 | - | -
Ribonucleotide reductase: GTP | GTP + trdrd => H2O + dGTP + trdox | cytosol | 1.17.4.2 | - | -
2'-Deoxyguanosine 5'-triphosphate pyrophosphohydrolase | H2O + dGTP => PPi + dGMP | cytosol | 3.6.1.19 | - | -
2'-Deoxyguanosine 5'-monophosphate phosphohydrolase | H2O + dGMP => Phosphate + H+ + Deoxyguanosine | cytosol | 3.1.3.5, 3.1.3.5 | - | -
dGTP triphosphohydrolase | H+ + Deoxyguanosine + Triphosphate => H2O + dGTP | cytosol | 3.1.5.1 | - | -
ATP:nucleoside-diphosphate phosphatransferase | ATP + dGDP <=> ADP + dGTP | cytosol | 2.7.4.6 | - | -
ATP:(d)GMP phosphotransferase | ATP + dGMP <=> ADP + dGDP | cytosol | 2.7.4.12, 2.7.4.8 | - | -
dATP:pyruvate O2-phosphotransferase | Phosphoenolpyruvate + dGDP => Pyruvate + dGTP | cytosol | 2.7.1.40 | - | -